Path2Models BMID000000140721: Peptidoglycan biosynthesis
Organism: Shigella flexneri serotype 5b (strain 8401)
14 reactions and 23 genes.
The model assigns no subsystems; reactions are grouped by the KEGG pathway of their KEGG reaction, so a group may be only a fragment of its pathway. Arrows are two-way because the pipeline did not curate directions.

- H(+) + UDP-N-acetylmuramoyl-L-alanyl-D-glutamyl-6-carboxy-L-lysyl-D-alanyl-D-alanine + ADP + phosphate <=> UDP-N-acetylmuramoyl-L-alanyl-D-gamma-glutamyl-meso-2,6-diaminoheptanedioate(4-) + ATP + D-alanyl-D-alanine in the intracellular. UDP-N-acetylmuramoyl-L-alanyl-D-glutamyl-meso-2,6-diaminoheptanedioate:D-alanyl-D-alanine ligase(ADP-forming) (EC 6.3.2.10, 6.3.2.15), encoded by SFV_0079 or MetaCyc_GHZM_78_MONOMER.
- H(+) + D-alanyl-D-alanine + ADP + phosphate <=> 2 D-alanine zwitterion + ATP in the intracellular. D-alanine:D-alanine ligase (ADP-forming) (EC 6.3.2.4), encoded by SFV_0085 or SFV_0344 or MetaCyc_GHZM_84_MONOMER or MetaCyc_GHZM_343_MONOMER.
- H(+) + ADP + UDP-N-acetyl-alpha-D-muramoyl-L-alanyl-gamma-D-glutamyl-L-lysyl-D-alanyl-D-alanine + phosphate <=> ATP + D-alanyl-D-alanine + UDP-N-acetylmuramoyl-L-alanyl-D-gamma-glutamyl-L-lysine(3-) in the intracellular. UDP-N-acetylmuramoyl-L-alanyl-D-glutamyl-L-lysine:alanyl-D-alanine ligase (ADP-forming) (EC 6.3.2.10), encoded by SFV_0079.
- H(+) + UDP-N-acetylmuramoyl-L-alanyl-D-gamma-glutamyl-meso-2,6-diaminoheptanedioate(4-) + ADP + phosphate <=> ATP + meso-2,6-diaminopimelic acid dizwitterion + UDP-N-acetylmuramoyl-L-alanyl-D-glutamate(4-) in the intracellular. UDP-N-acetylmuramoyl-L-alanyl-D-glutamate:(L)-meso-2,6-diaminoheptanedioate gamma-ligase (ADP-forming) (EC 6.3.2.13), encoded by SFV_0078 or MetaCyc_GHZM_77_MONOMER.
- H(+) + ADP + phosphate + UDP-N-acetylmuramoyl-L-alanyl-D-glutamate(4-) <=> UDP-N-acetylmuramoyl-L-alaninate(3-) + ATP + D-glutamate in the intracellular. UDP-N-acetylmuramoyl-L-alanine:D-glutamate ligase(ADP-forming) (EC 6.3.2.9), encoded by SFV_0081 or MetaCyc_GHZM_80_MONOMER.
- H(+) + UDP-N-acetylmuramoyl-L-alaninate(3-) + ADP + phosphate <=> ATP + L-alanine zwitterion + UDP-N-acetyl-alpha-D-muramate in the intracellular. UDP-N-acetylmuramate:L-alanine ligase (ADP-forming) (EC 6.3.2.8), encoded by SFV_0084 or MetaCyc_GHZM_83_MONOMER.
- H(+) + NADH(2-) + UDP-N-acetyl-3-O-(1-carboxylatovinyl)-alpha-D-glucosamine <=> UDP-N-acetyl-alpha-D-muramate + NAD(+) in the intracellular. UDP-N-acetylmuramate:NADP+ oxidoreductase (EC 1.1.1.158), encoded by SFV_4045.
- H(+) + UDP-N-acetyl-3-O-(1-carboxylatovinyl)-alpha-D-glucosamine + NADPH <=> NADP(+) + UDP-N-acetyl-alpha-D-muramate in the intracellular. UDP-N-acetylmuramate:NADP+ oxidoreductase (EC 1.1.1.158), encoded by SFV_4045 or MetaCyc_GHZM_4041_MONOMER.
- H2O + Undecaprenyl diphosphate <=> H(+) + ditrans,octacis-undecaprenyl phosphate + phosphate in the intracellular. undecaprenyl-diphosphate phosphohydrolase (EC 3.6.1.27), encoded by SFV_3097 or MetaCyc_GHZM_825_MONOMER or MetaCyc_GHZM_3093_MONOMER.
- undecaprenyldiphosphonato-N-acetylmuramoyl-L-alanyl-D-gamma-glutamyl-L-lysyl-D-alanyl-D-alanine + UMP(2-) <=> UDP-N-acetyl-alpha-D-muramoyl-L-alanyl-gamma-D-glutamyl-L-lysyl-D-alanyl-D-alanine + ditrans,octacis-undecaprenyl phosphate in the intracellular. UDPMurAc(oyl-L-Ala-D-gamma-Glu-L-Lys-D-Ala-D-Ala):undecaprenyl-phosphate phospho-N-acetylmuramoyl-pentapeptide-transferase (EC 2.7.8.13), encoded by SFV_0080.
- UDP-N-acetylmuramoyl-L-alanyl-D-glutamyl-6-carboxy-L-lysyl-D-alanyl-D-alanine + ditrans,octacis-undecaprenyl phosphate <=> N-acetylmuramoyl-L-alanyl-D-glutamyl-meso-2,6-diaminopimelyl-D-alanyl-D-alanine-diphosphoundecaprenol + UMP(2-) in the intracellular. UDP-N-acetylmuramoyl-L-alanyl-gamma-D-glutamyl-meso-2,6-diaminopimeloyl-D-alanyl-D-alanine:undecaprenyl-phosphate phospho-N-acetylmuramoyl-pentapeptide-transferase (EC 2.7.8.13), encoded by SFV_0080 or MetaCyc_GHZM_79_MONOMER.
- H(+) + N-acetylmuramoyl-L-alanyl-D-glutamyl-meso-2,6-diaminopimelyl-D-alanyl-D-alanine-diphosphoundecaprenyl-N-acetylglucosamine + UDP <=> N-acetylmuramoyl-L-alanyl-D-glutamyl-meso-2,6-diaminopimelyl-D-alanyl-D-alanine-diphosphoundecaprenol + UDP-N-acetyl-alpha-D-glucosamine(2-) in the intracellular. UDP-N-acetyl-D-glucosamine:undecaprenyl-diphospho-N-acetylmuramoyl-L-alanyl-gamma-D-glutamyl-meso-2,6-diaminopimeloyl-D-alanyl-D-alanine 4-beta-N-acetylglucosaminlytransferase (EC 2.4.1.227), encoded by SFV_0083 or MetaCyc_GHZM_82_MONOMER.
- UDP-N-acetyl-alpha-D-glucosamine(2-) + phosphoenolpyruvate <=> UDP-N-acetyl-3-O-(1-carboxylatovinyl)-alpha-D-glucosamine + phosphate in the intracellular. Phosphoenolpyruvate:UDP-N-acetyl-D-glucosamine 1-carboxyvinyl-transferase (EC 2.5.1.7), encoded by SFV_3219 or MetaCyc_GHZM_3215_MONOMER.
- H(+) + undecaprenyldiphosphonato-N-acetyl-(N-acetylglucosaminyl)muramoyl-L-alanyl-gamma-D-glutamyl-L-lysyl-D-alanyl-D-alanine + UDP <=> undecaprenyldiphosphonato-N-acetylmuramoyl-L-alanyl-D-gamma-glutamyl-L-lysyl-D-alanyl-D-alanine + UDP-N-acetyl-alpha-D-glucosamine(2-) in the intracellular. UDP-N-acetyl-D-glucosamine:N-acetyl-alpha-D-muramyl(oyl-L-Ala-gamma-D-Glu-L-Lys-D-Ala-D-Ala)-diphosphoundecaprenol 4-beta-N-acetylglucosaminlytransferase (EC 2.4.1.227), encoded by SFV_0083 or MetaCyc_GHZM_82_MONOMER.